Exchange and demand reactions in Yersinia enterocolitica subsp enterocolitica 8081
Subsystem of EMBL GEMs Yersinia enterocolitica subsp enterocolitica 8081, a genome-scale metabolic model of Yersinia enterocolitica subsp enterocolitica 8081. It holds 299 reactions.

Boundary reactions, extracellular space, both ways: (R)-Propane-1,2-diol; (S)-Propane-1,2-diol; D-Glucose; H2O; 1,4-alpha-D-glucan; 2',3'-Cyclic AMP; 2',3'-Cyclic CMP; 2',3'-Cyclic GMP; 2',3'-Cyclic UMP; Meso-2,6-Diaminoheptanedioate; H+; 2-Phosphoglycolate; 3,4-Dihydroxyphenylacetaldehyde; L-Leucine; 3'-AMP; 3'-cmp; 3'-GMP; 3-Hydroxypropanoate; L-alanine-D-glutamate-meso-2,6-diaminoheptanedioate; 3'-UMP; 4-Hydroxyphenylacetaldehyde; L-Alanine; 4-Hydroxy-L-threonine; Chloride; L-alanine-D-glutamate-meso-2,6-diaminoheptanedioate-D-alanine; 5-Dehydro-D-gluconate; 5-Methylthio-D-ribose; L-Arabinose; 4-Aminobutanoate; Acetoacetate; Acetaldehyde; N-Acetyl-D-galactosamine 1-phosphate; N-Acetyl-D-galactosamine; N-Acetyl-D-glucosamine 1-phosphate; N-Acetyl-D-glucosamine; Acetate; Choline; N-Acetyl-D-mannosamine; N-Acetylmuramate; N-Acetylneuraminate; 4-Amino-4-deoxy-L-arabinose modified core oligosaccharide lipid A; Phosphate; O-Acetyl-L-serine; R Acetoin; Adenosine; Inosine; Ammonium; Adenine; Agmatine; 2-Oxoglutarate; L-Malate; D-Alanyl-D-alanine; L-Asparagine; L-Cysteine; D-Alanine; L-Glutamine; Glycine; L-Serine; L-Threonine; L-Arginine; AMP; Cys-Gly; Maltose; Maltotriose; N-Acetyl-D-glucosamine(anhydrous)N-Acetylmuramic acid; D Arabinose; Fe3+; Arbutin; L-Lysine; Ornithine; L-Aspartate; L-Phenylalanine; Arsenite; Arsenate; Potassium; L-Proline; Beta-Alanine; Cellobiose; Methanol; Alpha Methyl D glucoside; Beta Methylglucoside; Butanol; Butanesulfonate; Butyrate (n-C4:0); Calcium; 1,5-Diaminopentane; N,N'-diacetylchitobiose; Citrate; Magnesium; Mn2+; Co2+; Zinc; Succinate; Formate; Oxalate; CMP; CO2; Core oligosaccharide lipid A; Core oligosaccharide lipid A diphosphate; L-Carnitine; Cytosine; Cu2+; Cu+; Hydrogen cyanide; O2; D-Cysteine; L-Glutamate; Cytidine; Deoxyadenosine; Deoxyinosine; DAMP; Decanoate (n-C10:0); DCMP; Deoxycytidine; Dodecanoate (n-C12:0); 2-Dehydro-3-deoxy-D-gluconate; DGMP; Deoxyguanosine; Dihydroxyacetone; DIMP; D-Lactate; Dimethyl sulfide; Dimethyl sulfoxide; Dopamine; Deoxyribose; D-Serine; DTMP; DUMP; Deoxyuridine; 1-deoxy-D-xylulose; (enterobacterial common antigen)x4 core oligosaccharide lipid A; Phosphoethanolamine KDO(2)-lipid (A); D-Galacturonate; Hexadecanoate (n-C16:0); Hexadecenoate (n-C16:1); Octadecanoate (n-C18:0); Octadecenoate (n-C18:1); Tetradecanoate (n-C14:0); Ethanolamine; Ethanol; H2; D-Fructose 6-phosphate; Formaldehyde; Fe2+; Fe(III)dicitrate; Enterochelin; Fe-enterobactin; D-Fructose; D-Fructuronate; L-Fucose.

Boundary reactions, extracellular space, both ways: Fumarate; D-Glucose 1-phosphate; Sn-Glycero-3-phosphocholine; Sn-Glycero-3-phosphoethanolamine; Glycerophosphoglycerol; Sn-Glycero-3-phospho-1-inositol; Glycerophosphoserine; D-Glucose 6-phosphate; Alpha-D-Galactose 1-phosphate; D-Galactose; Beta D-Galactose; D-Galactonate; Galactomannan(n=4 repeat units mannose, alpha-1,4 man); Galactomannan (n=600 repeat units mannose, alpha-1,4 man); Galactomannan(n=6 repeat units mannose, alpha-1,4 man); Galactitol; D-Glucosamine 6-phosphate; D-Glucosamine; GDP; Reduced glutathione; D-Gluconate; D-Glucarate; D-Glucuronate 1-phosphate; D-Glucuronate; Glycerol 3-phosphate; D-Glyceraldehyde; Glycine betaine; Glycerol 2-phosphate; (R)-Glycerate; Glycolate; Glycerol; GMP; Guanosine; Hydrogen peroxide; GTP; Guanine; Hydrogen sulfide; 3-hydroxycinnamic acid; L-Histidine; L-Homoserine; 4-Hydroxyphenylacetate; 3-(3-hydroxy-phenyl)propionate; Hydroquinone; Hypoxanthine; Hexanoate (n-C6:0); Taurine; L-Idonate; L-Isoleucine; IMP; Indole; Myo-Inositol; Isethionic acid; KDO(2)-lipid IV(A); Lactose; L-alanine-D-glutamate; L-alanine-L-glutamate; KDO(2)-lipid (A); Hepta-acylated core oligosaccharide lipid A (E. coli); Hepta-acylated KDO(2)-lipid (A); Lipoate; L-Lactate; D-Malate; Maltohexaose; Maltopentaose; Maltotetraose; D-Mannose 6-phosphate; D-Mannose; Melibiose; L-Methionine; L-Methionine Sulfoxide; L-methionine-R-sulfoxide; Myo-Inositol hexakisphosphate; D-Mannitol; Molybdate; Methanesulfonate; Nitrous oxide; Nicotinate; NMN; Nitrite; UMP; N Ribosylnicotinamide C11H15N2O5; Nitrate; Nitric oxide; Uridine; Oxaloacetate; Octanoate (n-C8:0); Orotate; Phenylacetaldehyde; Phenethylamine; (R)-Pantothenate; Propanal; Propionate (n-C3:0); Phenylpropanoate; Phosphonate; L-Prolinylglycine; O-Phospho-L-serine; Putrescine; Pyruvate; Quinate; UDPglucose; Sulfate; L-Tryptophan; L-Tyrosine; L-Valine; Alpha-D-Ribose 5-phosphate; Raffinose; Spermidine; Thiocyanate; UDPgalactose; Urea; D-Ribose; Salmochelin-S4-Fe-III; Salmochelin-S4; D-Sorbitol; Shikimate; Sulfite; Sulfur; Sucrose; D-tartrate; L-tartrate; Tetrathionate; Thiamin; Thymidine; Thymine; L-Threonine O-3-phosphate; Trimethylamine; Trimethylamine N-oxide; Toluene; Trehalose; Thiosulfate; Tetradecenoate (n-C14:1); Tyramine; Phosphotyrosine; UDP-N-acetyl-D-glucosamine; UDP-N-acetyl-D-galactosamine; UDP-D-glucuronate; Uracil; Xanthine; Xanthosine 5'-phosphate; Xanthosine; D-Xylose.

Boundary reactions, cytosol, leaves the system: 2-Octaprenyl-6-hydroxyphenol; 4-Hydroxy-benzyl alcohol; 5'-deoxyribose; Bis-molybdopterin guanine dinucleotide; Heme O; 4-hydroxy-5-methyl-3(2H)-furanone; Lipoate (protein bound); Siroheme.